A KEGG organism pathway
Organism: Acinetobacter baumannii SDF (Prokaryotes > Bacteria > other Gammaproteobacteria > Acinetobacter)
Projected from a reference pathway through KEGG orthologs, so not all of it need apply to this organism.

Reaction sequence 1
1) Catechol => cis,cis-Muconate. Catechol + Oxygen <=> cis,cis-Muconate (R00817, EC 1.13.11.1). Catalysed by catechol 1,2-dioxygenase: catA (ABSDF1996).
2) cis,cis-Muconate <=> (S)-5-Oxo-2,5-dihydrofuran-2-acetate (R06989, EC 5.5.1.1). Catalysed by muconate cycloisomerase: catB (ABSDF1994).
3) (S)-5-Oxo-2,5-dihydrofuran-2-acetate <=> 2-Oxo-2,3-dihydrofuran-5-acetate (R06990, EC 5.3.3.4). Catalysed by muconolactone D-isomerase: catC (ABSDF1995).
4) 2-Oxo-2,3-dihydrofuran-5-acetate => 3-Oxoadipate. 2-Oxo-2,3-dihydrofuran-5-acetate + H2O <=> 3-Oxoadipate (R02991, EC 3.1.1.24). Catalysed by 3-oxoadipate enol-lactonase: pcaD (ABSDF2020), catD (ABSDF2000).

Further reactions
* Cyclohexane-1-carboxylate => trans-4-Hydroxycyclohexanecarboxylate. Cyclohexane-1-carboxylate + 2 Reduced ferredoxin + Oxygen + 2 H+ <=> trans-4-Hydroxycyclohexanecarboxylate + 2 Oxidized ferredoxin + H2O (R13327, EC 1.14.15.40). Catalysed by ferredoxin, 2Fe-2S: fdx (ABSDF1848).
* 3-Oxoadipate => 3-Oxoadipyl-CoA. Succinyl-CoA + 3-Oxoadipate <=> Succinate + 3-Oxoadipyl-CoA (R02990, EC 2.8.3.6). Catalysed by 3-oxoadipate CoA-transferase, alpha subunit: catI (ABSDF1997), pcaI (ABSDF2024); 3-oxoadipate CoA-transferase, beta subunit: catJ (ABSDF1998), pcaJ (ABSDF2023).
* 3-Oxoadipyl-CoA => Succinyl-CoA + Acetyl-CoA. Succinyl-CoA + Acetyl-CoA <=> CoA + 3-Oxoadipyl-CoA (R00829, EC 2.3.1.16, 2.3.1.174). Catalysed by acetyl-CoA acyltransferase: fadA (ABSDF3221); 3-oxoadipyl-CoA thiolase: catF (ABSDF1999), pcaF (ABSDF2022).
* 3,4-Dihydroxybenzoate => 3-Carboxy-cis,cis-muconate. 3,4-Dihydroxybenzoate + Oxygen <=> 3-Carboxy-cis,cis-muconate (R01631, EC 1.13.11.3). Catalysed by protocatechuate 3,4-dioxygenase, alpha subunit: pcaG (ABSDF2016); protocatechuate 3,4-dioxygenase, beta subunit: pcaH (ABSDF2017).
* 3-Carboxy-cis,cis-muconate => 2-Carboxy-2,5-dihydro-5-oxofuran-2-acetate. 2-Carboxy-2,5-dihydro-5-oxofuran-2-acetate <=> 3-Carboxy-cis,cis-muconate (R03307, EC 5.5.1.2). Catalysed by 3-carboxy-cis,cis-muconate cycloisomerase: pcaB (ABSDF2021).
* 2-Carboxy-2,5-dihydro-5-oxofuran-2-acetate <=> 2-Oxo-2,3-dihydrofuran-5-acetate. 2-Carboxy-2,5-dihydro-5-oxofuran-2-acetate <=> 2-Oxo-2,3-dihydrofuran-5-acetate + CO2 (R03470, EC 4.1.1.44). Catalysed by 4-carboxymuconolactone decarboxylase: ABSDF1189, pcaC (ABSDF2018).
* 3-Hydroxypimeloyl-CoA => 3-Oxopimeloyl-CoA. 3-Hydroxypimeloyl-CoA + NAD+ <=> 3-Oxopimeloyl-CoA + NADH + H+ (R05305, EC 1.1.1.35). Catalysed by 3-hydroxyacyl-CoA dehydrogenase / enoyl-CoA hydratase / 3-hydroxybutyryl-CoA epimerase: ABSDF0590; 3-hydroxyacyl-CoA dehydrogenase / enoyl-CoA hydratase / 3-hydroxybutyryl-CoA epimerase / enoyl-CoA isomerase: fadB (ABSDF3220).
* 3-Oxopimeloyl-CoA => Glutaryl-CoA. 3-Oxopimeloyl-CoA + CoA <=> Glutaryl-CoA + Acetyl-CoA (R05586, EC 2.3.1.16). Catalysed by acetyl-CoA acyltransferase: fadA.
* Glutaryl-CoA => Crotonoyl-CoA. Glutaryl-CoA + Electron-transferring flavoprotein <=> Crotonoyl-CoA + Reduced electron-transferring flavoprotein + CO2 (R02488, EC 1.3.8.6). Catalysed by glutaryl-CoA dehydrogenase: gcdH (ABSDF2744).
* Crotonoyl-CoA => (S)-3-Hydroxybutanoyl-CoA. (S)-3-Hydroxybutanoyl-CoA <=> Crotonoyl-CoA + H2O (R03026, EC 4.2.1.17). Catalysed by 3-hydroxyacyl-CoA dehydrogenase / enoyl-CoA hydratase / 3-hydroxybutyryl-CoA epimerase: ABSDF0590; 3-hydroxyacyl-CoA dehydrogenase / enoyl-CoA hydratase / 3-hydroxybutyryl-CoA epimerase / enoyl-CoA isomerase: fadB.
* Acetoacetyl-CoA => Acetyl-CoA. 2 Acetyl-CoA <=> CoA + Acetoacetyl-CoA (R00238, EC 2.3.1.16, 2.3.1.9). Catalysed by acetyl-CoA C-acetyltransferase: ABSDF0602, putative thiolase (ABSDF0591), ABSDF2214; acetyl-CoA acyltransferase: fadA.
* Benzoate => (1R,6S)-1,6-Dihydroxycyclohexa-2,4-diene-1-carboxylate. Benzoate + NADH + H+ + Oxygen <=> (1R,6S)-1,6-Dihydroxycyclohexa-2,4-diene-1-carboxylate + NAD+ (R05621, EC 1.14.12.10). Catalysed by benzoate/toluate 1,2-dioxygenase subunit alpha: benA (ABSDF1497).
* Benzoate => (1R,6S)-1,6-Dihydroxycyclohexa-2,4-diene-1-carboxylate. Benzoate + NADPH + H+ + Oxygen <=> (1R,6S)-1,6-Dihydroxycyclohexa-2,4-diene-1-carboxylate + NADP+ (R05622, EC 1.14.12.10). Catalysed by benzoate/toluate 1,2-dioxygenase subunit alpha: benA.

Name of this pathway: Benzoate degradation - Acinetobacter baumannii SDF
KEGG pathway abm00362
Class: Metabolism > Xenobiotics biodegradation and metabolism

Modules complete in this genome
* Catechol ortho-cleavage, catechol => 3-oxoadipate (M00568)
